AGORA2 Escherichia coli E24377A: Phenylalanine metabolism
Organism: Escherichia coli E24377A
34 reactions and 37 genes.

1. 3-hydroxycinnamate hydroxylase, EC 1.14.13.-
   3-hydroxycinnamic acid + H+ + NADH + O2 -> 2,3-dihydroxicinnamic acid + H2O + NAD+  (cytosol)
   Genes: ECE24377A_RS03425

2. 2,3-dihydroxycinnamate 1,2-dioxygenase, EC 1.13.11.16
   2,3-dihydroxicinnamic acid + O2 -> H+ + 2-hydroxy-6-ketononatrienedioate  (cytosol)
   Genes: ECE24377A_RS03430

3. 2-hydroxy-6-ketononotrienedioate hydrolase, EC 3.7.1.14
   H2O + 2-hydroxy-6-ketononatrienedioate -> Fumarate + H+ + 2-Oxopent-4-enoate  (cytosol)
   Genes: ECE24377A_RS03435

4. 2-oxopent-4-enoate hydratase, EC 4.2.1.80
   H2O + 2-Oxopent-4-enoate -> 4-Hydroxy-2-oxopentanoate  (cytosol)
   Genes: ECE24377A_RS03440 or WP_000160734.1

5. 4-hydroxy-2-oxopentanoate aldolase, EC 4.1.3.39
   4-Hydroxy-2-oxopentanoate -> Acetaldehyde + Pyruvate  (cytosol)
   Genes: (WP_001013499.1 or ECE24377A_RS03450) or (WP_001013499.1 or ECE24377A_RS03450)

6. 3-(3-hydroxy-phenyl)propionate hydroxylase, EC 1.14.13.-
   3-(3-hydroxy-phenyl)propionate + H+ + NADH + O2 -> 3-(2,3-Dihydroxyphenyl)propanoate + H2O + NAD+  (cytosol)
   Genes: ECE24377A_RS03425

7. 2,3-dihydroxypheylpropionate 1,2-dioxygenase, EC 1.13.11.16
   3-(2,3-Dihydroxyphenyl)propanoate + O2 -> H+ + 2-Hydroxy-6-oxonona-2,4-diene-1,9-dioate  (cytosol)
   Genes: ECE24377A_RS03430

8. 2-hydroxy-6-ketonona-2,4-dienedioic acid hydrolase, EC 3.7.1.-
   H2O + 2-Hydroxy-6-oxonona-2,4-diene-1,9-dioate -> H+ + 2-Oxopent-4-enoate + Succinate  (cytosol)
   Genes: ECE24377A_RS03435

9. Cinnamate dioxygenase, EC 1.14.12.19, 1.14.12.-
   trans-Cinnamate + H+ + NADH + O2 -> cis-3-(3-carboxyethenyl)-3,5-cyclohexadiene-1,2-diol + NAD+  (cytosol)
   Genes: ECE24377A_RS15715

10. 2,3-dihydroxycinnamate dehydrogenase, EC 1.3.1.87
   cis-3-(3-carboxyethenyl)-3,5-cyclohexadiene-1,2-diol + NAD+ -> 2,3-dihydroxicinnamic acid + H+ + NADH  (cytosol)
   Genes: ECE24377A_RS15725

11. 3-deoxy-D-arabino-heptulosonate 7-phosphate synthetase, EC 4.1.2.15
   D-Erythrose 4-phosphate + H2O + Phosphoenolpyruvate -> 2-Dehydro-3-deoxy-D-arabino-heptonate 7-phosphate + phosphate  (cytosol)
   Genes: unknown gene and (ECE24377A_RS16050 or ECE24377A_RS11155 or ECE24377A_RS05360) and unknown gene

12. 3-dehydroquinate synthase, EC 4.2.3.4
   2-Dehydro-3-deoxy-D-arabino-heptonate 7-phosphate -> 3-Dehydroquinate + phosphate  (cytosol)
   Genes: WP_000439846.1 or ECE24377A_RS20855

13. 3-dehydroquinate dehydratase, irreversible, EC 4.2.1.10
   3-Dehydroquinate -> 3-Dehydroshikimate + H2O  (cytosol)
   Genes: ECE24377A_RS11090

14. shikimate dehydrogenase, EC 1.1.1.25
   3-Dehydroshikimate + H+ + NADPH <-> NADP+ + Shikimate  (cytosol)
   Genes: ECE24377A_RS20375 or ECE24377A_RS11085 or WP_000451211.1 or WP_000383496.1

15. shikimate:NAD+ 3-oxidoreductase
   NAD+ + Shikimate <-> 3-Dehydroshikimate + H+ + NADH  (cytosol)
   Genes: WP_000383496.1

16. shikimate kinase, EC 2.7.1.71
   ATP + Shikimate -> ADP + H+ + Shikimate 5-phosphate  (cytosol)
   Genes: 331111.12.4105_1.peg

17. 3-phosphoshikimate 1-carboxyvinyltransferase, EC 2.5.1.19
   Phosphoenolpyruvate + Shikimate 5-phosphate <-> 5-O-(1-Carboxyvinyl)-3-phosphoshikimate + phosphate  (cytosol)
   Genes: 331111.12.1294_6.peg

18. chorismate synthase, EC 4.2.3.5
   5-O-(1-Carboxyvinyl)-3-phosphoshikimate -> chorismate + phosphate  (cytosol)
   Genes: 331111.12.2908_9.peg

19. chorismate mutase, EC 5.4.99.5
   chorismate -> Prephenate  (cytosol)
   Genes: 331111.12.3158_10_13.peg or 331111.12.3159_10_23.peg or 331111.12.803_10.peg

20. L-arogenate aminotransferase
   L-Arogenate + 2-Oxoglutarate <-> L-glutamate + Prephenate  (cytosol)
   Genes: WP_001297164.1 or ECE24377A_RS19325

21. Phenylalanine Transaminase, EC 2.6.1.1, 2.6.1.42, 2.6.1.5, 2.6.1.57, 2.6.1.58, 2.6.1.9
   2-Oxoglutarate + L-phenylalanine <-> L-glutamate + keto-phenylpyruvate  (cytosol)
   Genes: 331111.12.1315_21.peg or 331111.12.2593_20.peg or 331111.12.4814_16.peg

22. Phenylpyruvate:Oxygen Oxidoreductase (Hydroxylating, Decarboxylating), EC 1.13.11.27
   O2 + keto-phenylpyruvate -> 2-Hydroxyphenylacetate + CO2  (cytosol)
   Genes: ECE24377A_RS25275 or ECE24377A_RS25275

23. L-arogenate:2-oxoglutarate aminotransferase, EC 2.6.1.57
   L-Arogenate + Oxaloacetate <-> L-aspartate + Prephenate  (cytosol)
   Genes: 331111.12.1315_21.peg or 331111.12.2593_20.peg or 331111.12.4814_16.peg

24. prephenate dehydratase, EC 4.2.1.51
   H+ + Prephenate -> CO2 + H2O + keto-phenylpyruvate  (cytosol)
   Genes: 331111.12.3158_10_13.peg

25. L-quinate:NADP+ 3-oxidoreductase
   NADP+ + Quinate <-> 3-Dehydroquinate + H+ + NADPH  (cytosol)
   Genes: WP_000383496.1

26. Quinate:NAD+ 5-oxidoreductase
   NAD+ + Quinate <-> 3-Dehydroquinate + H+ + NADH  (cytosol)
   Genes: WP_000383496.1

27. Melilotate 3-monooxygenase, EC 1.14.13.4
   H+ + Melilotate + NADH + O2 -> 3-(2,3-Dihydroxyphenyl)propanoate + H2O + NAD+  (cytosol)
   Genes: ECE24377A_RS03425

28. L-Phenylalanine Carboxy-Lyase, EC 4.1.1.28, 4.1.1.53
   H+ + L-phenylalanine -> CO2 + 2-phenylethanamine  (cytosol)
   Genes: ECE24377A_RS23945 or WP_001005579.1

29. Phenylpropanoate Dioxygenase, EC 1.14.12.19
   H+ + NADH + O2 + Phenylpropanoate -> cis-3-(3-carboxyethyl)-3,5-cyclohexadiene-1,2-diol + NAD+  (cytosol)
   Genes: ECE24377A_RS15715 or (ECE24377A_RS15720 and ECE24377A_RS15730)

30. 2,3-dihydroxyphenylpropionate dehydrogenase, EC 1.3.1.87
   cis-3-(3-carboxyethyl)-3,5-cyclohexadiene-1,2-diol + NAD+ -> 3-(2,3-Dihydroxyphenyl)propanoate + H+ + NADH  (cytosol)
   Genes: ECE24377A_RS15725

31. Phenylacetaldehyde:NAD+ Oxidoreductase Phenylalanine Metabolism Styrene Degradation, EC 1.2.1.5
   H2O + NAD+ + phenylacetaldehyde -> 2 H+ + NADH + phenylacetate  (cytosol)
   Genes: ECE24377A_RS09420

32. Phenylacetate Coenzyme A Ligase, EC 6.2.1.30
   ATP + CoA + phenylacetate -> AMP + phenylacetyl-CoA(4-) + Diphosphate  (cytosol)
   Genes: ECE24377A_RS09485

33. predicted multicomponent oxygenase/reductase subunit for phenylacetic acid degradation, EC 1.14.13.149
   H2O + O2 + phenylacetyl-CoA(4-) -> cis-dihydrodiol derivative of phenylacetyl-CoA  (cytosol)

34. Beta-ketoadipyl-CoA thiolase, EC 2.3.1.16
   CoA + cis-dihydrodiol derivative of phenylacetyl-CoA + H2O -> Acetyl-CoA + 3-hydroxyadipyl-CoA  (cytosol)